# Biosynthesis of nucleotide sugars - Helicobacter pylori ELS37
KEGG pathway hpe01250
Organism: Helicobacter pylori ELS37 (Prokaryotes > Bacteria > Campylobacterota > Helicobacter)
Projected from a reference pathway through KEGG orthologs, so not all of it need apply to this organism.
Class: Pathway map

## UDP-MurNAc biosynthesis, Fru-6P => UDP-MurNAc (module M00995, complete in this genome)
(1) D-Fructose 6-phosphate => D-Glucosamine 6-phosphate. L-Glutamine + D-Fructose 6-phosphate <=> L-Glutamate + D-Glucosamine 6-phosphate (R00768, EC 2.6.1.16). Catalysed by glutamine---fructose-6-phosphate transaminase (isomerizing): HPELS_07880.
(2) D-Glucosamine 6-phosphate => alpha-D-Glucosamine 1-phosphate. alpha-D-Glucosamine 1-phosphate <=> D-Glucosamine 6-phosphate (R02060, EC 5.4.2.10). Catalysed by phosphoglucosamine mutase: glmM (HPELS_00385).
(3) alpha-D-Glucosamine 1-phosphate => N-Acetyl-alpha-D-glucosamine 1-phosphate. Acetyl-CoA + alpha-D-Glucosamine 1-phosphate <=> CoA + N-Acetyl-alpha-D-glucosamine 1-phosphate (R05332, EC 2.3.1.157). Catalysed by bifunctional UDP-N-acetylglucosamine pyrophosphorylase / glucosamine-1-phosphate N-acetyltransferase: glmU (HPELS_03115).
(4) N-Acetyl-alpha-D-glucosamine 1-phosphate => UDP-N-acetyl-alpha-D-glucosamine. UTP + N-Acetyl-alpha-D-glucosamine 1-phosphate <=> Diphosphate + UDP-N-acetyl-alpha-D-glucosamine (R00416, EC 2.7.7.23). Catalysed by bifunctional UDP-N-acetylglucosamine pyrophosphorylase / glucosamine-1-phosphate N-acetyltransferase: glmU.
(5) UDP-N-acetyl-alpha-D-glucosamine => UDP-N-acetyl-3-(1-carboxyvinyl)-D-glucosamine. Phosphoenolpyruvate + UDP-N-acetyl-alpha-D-glucosamine <=> UDP-N-acetyl-3-(1-carboxyvinyl)-D-glucosamine + Orthophosphate (R00660, EC 2.5.1.7). Catalysed by UDP-N-acetylglucosamine 1-carboxyvinyltransferase: HPELS_03295.
(6) UDP-N-acetyl-3-(1-carboxyvinyl)-D-glucosamine => UDP-N-acetylmuramate. UDP-N-acetylmuramate + NAD+ <=> UDP-N-acetyl-3-(1-carboxyvinyl)-D-glucosamine + NADH + H+ (R03191, EC 1.3.1.98). Catalysed by UDP-N-acetylmuramate dehydrogenase: murB (HPELS_07285). Alternatively: UDP-N-acetylmuramate + NADP+ <=> UDP-N-acetyl-3-(1-carboxyvinyl)-D-glucosamine + NADPH + H+ (R03192, EC 1.3.1.98). Catalysed by UDP-N-acetylmuramate dehydrogenase: murB.

## CMP-Pse5Ac7Ac biosynthesis, UDP-GlcNAc => CMP-Pse5Ac7Ac (module M01007, complete in this genome)
(1) UDP-N-acetyl-alpha-D-glucosamine => UDP-2-acetamido-2,6-dideoxy-beta-L-arabino-hexos-4-ulose. UDP-N-acetyl-alpha-D-glucosamine <=> UDP-2-acetamido-2,6-dideoxy-beta-L-arabino-hexos-4-ulose + H2O (R09697, EC 4.2.1.115). Catalysed by UDP-N-acetylglucosamine 4,6-dehydratase: HPELS_02315.
(2) UDP-2-acetamido-2,6-dideoxy-beta-L-arabino-hexos-4-ulose => UDP-4-amino-4,6-dideoxy-N-acetyl-beta-L-altrosamine. UDP-4-amino-4,6-dideoxy-N-acetyl-beta-L-altrosamine + 2-Oxoglutarate <=> UDP-2-acetamido-2,6-dideoxy-beta-L-arabino-hexos-4-ulose + L-Glutamate (R09825, EC 2.6.1.92). Catalysed by UDP-4-amino-4,6-dideoxy-L-N-acetyl-beta-L-altrosamine transaminase: HPELS_01240.
(3) UDP-4-amino-4,6-dideoxy-N-acetyl-beta-L-altrosamine => UDP-2,4-bis(acetamido)-2,4,6-trideoxy-beta-L-altropyranose. UDP-4-amino-4,6-dideoxy-N-acetyl-beta-L-altrosamine + Acetyl-CoA <=> UDP-2,4-bis(acetamido)-2,4,6-trideoxy-beta-L-altropyranose + CoA (R09842, EC 2.3.1.202). Catalysed by UDP-4-amino-4,6-dideoxy-N-acetyl-beta-L-altrosamine N-acetyltransferase: HPELS_05110.
(4) UDP-2,4-bis(acetamido)-2,4,6-trideoxy-beta-L-altropyranose => 2,4-Bis(acetamido)-2,4,6-trideoxy-beta-L-altropyranose. UDP-2,4-bis(acetamido)-2,4,6-trideoxy-beta-L-altropyranose + H2O <=> 2,4-Bis(acetamido)-2,4,6-trideoxy-beta-L-altropyranose + UDP (R09834, EC 3.6.1.57). Catalysed by UDP-2,4-diacetamido-2,4,6-trideoxy-beta-L-altropyranose hydrolase: HPELS_05115.
(5) 2,4-Bis(acetamido)-2,4,6-trideoxy-beta-L-altropyranose => Pseudaminic acid. 2,4-Bis(acetamido)-2,4,6-trideoxy-beta-L-altropyranose + Phosphoenolpyruvate + H2O <=> Pseudaminic acid + Orthophosphate (R09841, EC 2.5.1.97). Catalysed by pseudaminic acid synthase: HPELS_05885.
(6) Pseudaminic acid => CMP-pseudaminic acid. Pseudaminic acid + CTP <=> CMP-pseudaminic acid + Diphosphate (R09843, EC 2.7.7.81). Catalysed by pseudaminic acid cytidylyltransferase: HPELS_05120.

## ADP-LDmanHep biosynthesis, sedoheptulose-7P => ADP-LDmanHep (module M00064, complete in this genome)
(1) Sedoheptulose 7-phosphate <=> D-glycero-beta-D-manno-Heptose 7-phosphate (R05645, EC 5.3.1.28). Catalysed by D-sedoheptulose 7-phosphate isomerase: HPELS_02245.
(2) D-glycero-beta-D-manno-Heptose 7-phosphate => D-glycero-beta-D-manno-Heptose 1,7-bisphosphate. ATP + D-glycero-beta-D-manno-Heptose 7-phosphate <=> ADP + D-glycero-beta-D-manno-Heptose 1,7-bisphosphate (R05646, EC 2.7.1.167). Catalysed by D-beta-D-heptose 7-phosphate kinase / D-beta-D-heptose 1-phosphate adenosyltransferase: HPELS_02240.
(3) D-glycero-beta-D-manno-Heptose 1,7-bisphosphate => D-glycero-beta-D-manno-Heptose 1-phosphate. D-glycero-beta-D-manno-Heptose 1,7-bisphosphate + H2O <=> D-glycero-beta-D-manno-Heptose 1-phosphate + Orthophosphate (R05647, EC 3.1.3.82). Catalysed by D-glycero-D-manno-heptose 1,7-bisphosphate phosphatase: HPELS_02230.
(4) D-glycero-beta-D-manno-Heptose 1-phosphate => ADP-D-glycero-beta-D-manno-heptose. ATP + D-glycero-beta-D-manno-Heptose 1-phosphate <=> Diphosphate + ADP-D-glycero-beta-D-manno-heptose (R05644, EC 2.7.7.70). Catalysed by D-beta-D-heptose 7-phosphate kinase / D-beta-D-heptose 1-phosphate adenosyltransferase: HPELS_02240.
(5) ADP-D-glycero-beta-D-manno-heptose <=> ADP-L-glycero-beta-D-manno-heptose (R05176, EC 5.1.3.20). Catalysed by ADP-L-glycero-D-manno-heptose 6-epimerase: HPELS_02235.

## CMP-KDO biosynthesis, ribulose-5P => CMP-KDO (module M00063, complete in this genome)
(1) D-Ribulose 5-phosphate => D-Arabinose 5-phosphate. D-Arabinose 5-phosphate <=> D-Ribulose 5-phosphate (R01530, EC 5.3.1.13). Catalysed by arabinose-5-phosphate isomerase: HPELS_07350.
(2) D-Arabinose 5-phosphate => 3-Deoxy-D-manno-octulosonate 8-phosphate. 3-Deoxy-D-manno-octulosonate 8-phosphate + Orthophosphate <=> Phosphoenolpyruvate + D-Arabinose 5-phosphate + H2O (R03254, EC 2.5.1.55). Catalysed by 2-dehydro-3-deoxyphosphooctonate aldolase (KDO 8-P synthase): HPELS_00015.
(3) 3-Deoxy-D-manno-octulosonate 8-phosphate => 3-Deoxy-D-manno-octulosonate. 3-Deoxy-D-manno-octulosonate 8-phosphate + H2O <=> 3-Deoxy-D-manno-octulosonate + Orthophosphate (R03350, EC 3.1.3.45). Catalysed by 3-deoxy-D-manno-octulosonate 8-phosphate phosphatase (KDO 8-P phosphatase): HPELS_08190.
(4) 3-Deoxy-D-manno-octulosonate => CMP-3-deoxy-D-manno-octulosonate. CTP + 3-Deoxy-D-manno-octulosonate <=> Diphosphate + CMP-3-deoxy-D-manno-octulosonate (R03351, EC 2.7.7.38). Catalysed by 3-deoxy-manno-octulosonate cytidylyltransferase (CMP-KDO synthetase): HPELS_05610.

## UDP-Glc biosynthesis, Glc => UDP-Glc (module M00549, complete in this genome)
(1) alpha-D-Glucose => alpha-D-Glucose 6-phosphate. ATP + alpha-D-Glucose <=> ADP + alpha-D-Glucose 6-phosphate (R01786, EC 2.7.1.2). Catalysed by glucokinase: glk (HPELS_01165).
(2) alpha-D-Glucose 6-phosphate => D-Glucose 1-phosphate. D-Glucose 1-phosphate <=> alpha-D-Glucose 6-phosphate (R00959, EC 5.4.2.2). Catalysed by phosphomannomutase / phosphoglucomutase: HPELS_06625.
(3) D-Glucose 1-phosphate => UDP-glucose. UTP + D-Glucose 1-phosphate <=> Diphosphate + UDP-glucose (R00289, EC 2.7.7.9). Catalysed by UTP--glucose-1-phosphate uridylyltransferase: HPELS_03305.

## GDP-L-Fuc biosynthesis, GDP-Man => GDP-L-Fuc (module M01016, complete in this genome)
(1) GDP-mannose => GDP-4-dehydro-6-deoxy-D-mannose. GDP-mannose <=> GDP-4-dehydro-6-deoxy-D-mannose + H2O (R00888, EC 4.2.1.47). Catalysed by GDPmannose 4,6-dehydratase: HPELS_00205.
(2) GDP-4-dehydro-6-deoxy-D-mannose => GDP-L-fucose. GDP-L-fucose + NADP+ <=> GDP-4-dehydro-6-deoxy-D-mannose + NADPH + H+ (R05692, EC 1.1.1.271). Catalysed by GDP-L-fucose synthase: HPELS_00210.

## GDP-D-Rha4N biosynthesis, Fru-6P => GDP-D-Rha4N (module M01006, partly present)
(1) D-Fructose 6-phosphate <=> D-Mannose 6-phosphate. Reaction R00772. No gene is listed for this step.
(2) D-Mannose 6-phosphate <=> D-Mannose 1-phosphate (R01818, EC 5.4.2.8). Catalysed by phosphomannomutase / phosphoglucomutase: HPELS_06625.
(3) D-Mannose 1-phosphate => GDP-mannose. GTP + D-Mannose 1-phosphate <=> Diphosphate + GDP-mannose (R00885, EC 2.7.7.13). Catalysed by mannose-1-phosphate guanylyltransferase: HPELS_00200.
(4) GDP-mannose => GDP-4-dehydro-6-deoxy-D-mannose. Reaction R00888 (HPELS_00205), as in step 1 of module M01016.
(5) GDP-4-dehydro-6-deoxy-D-mannose => GDP-4-amino-4,6-dideoxy-alpha-D-mannose. Reaction R10460. No gene is listed for this step.

## GDP-DDmanHep biosynthesis, sedoheptulose-7P => GDP-DDmanHep (module M01028, partly present)
(1) Sedoheptulose 7-phosphate <=> D-glycero-alpha-D-manno-Heptose 7-phosphate (R09769, EC 5.3.1.28). Catalysed by D-sedoheptulose 7-phosphate isomerase: HPELS_02245.
(2) D-glycero-alpha-D-manno-Heptose 7-phosphate => D-glycero-alpha-D-manno-Heptose 1,7-bisphosphate. Reaction R09770. No gene is listed for this step.
(3) D-glycero-alpha-D-manno-Heptose 1,7-bisphosphate => D-glycero-alpha-D-manno-Heptose 1-phosphate. D-glycero-alpha-D-manno-Heptose 1,7-bisphosphate + H2O <=> D-glycero-alpha-D-manno-Heptose 1-phosphate + Orthophosphate (R09771, EC 3.1.3.83). Catalysed by D-glycero-D-manno-heptose 1,7-bisphosphate phosphatase: HPELS_02230.
(4) D-glycero-alpha-D-manno-Heptose 1-phosphate => GDP-D-glycero-alpha-D-manno-heptose. Reaction R09772. No gene is listed for this step.

## Further reactions
  UDP-N-acetyl-2-amino-2-deoxy-D-glucuronate => UDP-2-acetamido-2-deoxy-alpha-D-ribo-hex-3-uluronate. UDP-N-acetyl-2-amino-2-deoxy-D-glucuronate + NAD+ <=> UDP-2-acetamido-2-deoxy-alpha-D-ribo-hex-3-uluronate + NADH + H+ (R10140, EC 1.1.1.335). Catalysed by UDP-N-acetyl-2-amino-2-deoxyglucuronate dehydrogenase: HPELS_03135.
  UDP-glucose <=> UDP-alpha-D-galactose (R00291, EC 5.1.3.2). Catalysed by UDP-glucose 4-epimerase: HPELS_01210.
  alpha-D-Glucose 6-phosphate <=> D-Fructose 6-phosphate (R13199, EC 5.3.1.9). Catalysed by glucose-6-phosphate isomerase: pgi (HPELS_06045).

## Modules complete in this genome
  CMP-KDO biosynthesis, ribulose-5P => CMP-KDO (M00063)
  ADP-LDmanHep biosynthesis, sedoheptulose-7P => ADP-LDmanHep (M00064)
  UDP-Glc biosynthesis, Glc => UDP-Glc (M00549)
  UDP-GlcNAc biosynthesis, prokaryotes, Fru-6P => UDP-GlcNAc (M00909)
  UDP-MurNAc biosynthesis, Fru-6P => UDP-MurNAc (M00995)
  GDP-L-Fuc biosynthesis, GDP-Man => GDP-L-Fuc (M01016)
  CMP-Pse5Ac7Ac biosynthesis, UDP-GlcNAc => CMP-Pse5Ac7Ac (M01007)
